Flagellar assembly - Labrenzia sp. CP4
KEGG pathway lap02040
Organism: Labrenzia sp. CP4 (Prokaryotes > Bacteria > Alphaproteobacteria > Labrenzia)
Genes are placed on KEGG's reference pathway by orthology. The organism may not use every step.
Only part of this genome's gene assignments is listed here.
Class: Cellular Processes > Cell motility

Genes:
flgC (ACP90_13980): flagellar basal body rod protein FlgC [K02388]
flgI (ACP90_10325): flagellar basal body P-ring biosynthesis protein FlgA [K02394]
ACP90_10250: flagellar hook protein FlgK [K02396]
flhA (ACP90_07090): flagellar biosynthesis protein FlhA [K02400]
flhA (ACP90_14095): flagellar biosynthesis protein FlhA [K02400]
flhB (ACP90_14140): flagellar biosynthesis protein FlhB [K02401]
ACP90_10300: ABC transporter substrate-binding protein [K02406]
ACP90_07065: flagellar M-ring protein FliF [K02409]
fliI (ACP90_05040): ATP synthase [K02412; EC 7.4.2.8]
fliI (ACP90_14185): ATP synthase [K02412; EC 7.4.2.8]
ACP90_07050: hypothetical protein [K02414]
fliL (ACP90_10385): flagellar basal body-associated protein FliL [K02415]
ACP90_11330: amino acid ABC transporter substrate-binding protein [K02424]
ACP90_04445: flagellar motor protein PomA [K02556]
ACP90_14165: flagellar motor protein MotA [K02556]
ACP90_04440: membrane protein [K02557]
ACP90_14040: flagellar motor protein MotB [K02557]
ACP90_14045: chemotaxis protein [K10564]
